Carbon metabolism - Raoultibacter timonensis
KEGG pathway rts01200
Organism: Raoultibacter timonensis (Prokaryotes > Bacteria > Actinomycetota > Raoultibacter)
The steps and any description are KEGG's general ones. This genome's genes are matched to them by orthology.
Class: Pathway map

Carbon metabolism is the most basic aspect of life. This map presents an overall view of central carbon metabolism, where the number of carbons is shown for each compound denoted by a circle, excluding a cofactor (CoA, CoM, THF, or THMPT) that is replaced by an asterisk. The map contains carbon utilization pathways of glycolysis (map00010), pentose phosphate pathway (map00030), and citrate cycle (map00020), and six known carbon fixation pathways (map00710 and map00720) as well as some pathways of methane metabolism (map00680). The six carbon fixation pathways are: (1) reductive pentose phosphate cycle (Calvin cycle) in plants and cyanobacteria that perform oxygenic photosynthesis, (2) reductive citrate cycle in photosynthetic green sulfur bacteria and some chemolithoautotrophs, (3) 3-hydroxypropionate bi-cycle in photosynthetic green nonsulfur bacteria, two variants of 4-hydroxybutyrate pathways in Crenarchaeota called (4) hydroxypropionate-hydroxybutyrate cycle and (5) dicarboxylate-hydroxybutyrate cycle, and (6) reductive acetyl-CoA pathway in methanogenic bacteria.

## Pentose phosphate pathway, non-oxidative phase, fructose-6P => ribose-5P (module M00007, complete in this genome)
1) D-Fructose 6-phosphate + D-Glyceraldehyde 3-phosphate <=> D-Erythrose 4-phosphate + D-Xylulose 5-phosphate (R01067, EC 2.2.1.1). Catalysed by transketolase: CE91St31_20140, CE91St31_20150.
2) D-Erythrose 4-phosphate + D-Fructose 6-phosphate <=> Sedoheptulose 7-phosphate + D-Glyceraldehyde 3-phosphate. Sedoheptulose 7-phosphate + D-Glyceraldehyde 3-phosphate <=> D-Erythrose 4-phosphate + D-Fructose 6-phosphate (R08575, EC 2.2.1.2). Catalysed by transaldolase: tal (CE91St31_12000).
3) Sedoheptulose 7-phosphate + D-Glyceraldehyde 3-phosphate <=> D-Ribose 5-phosphate + D-Xylulose 5-phosphate (R01641, EC 2.2.1.1). Catalysed by transketolase: CE91St31_20140, CE91St31_20150.
4) D-Xylulose 5-phosphate <=> D-Ribulose 5-phosphate. D-Ribulose 5-phosphate <=> D-Xylulose 5-phosphate (R01529, EC 5.1.3.1). Catalysed by ribulose-phosphate 3-epimerase: rpe (CE91St31_15420).
5) D-Ribulose 5-phosphate <=> D-Ribose 5-phosphate. D-Ribose 5-phosphate <=> D-Ribulose 5-phosphate (R01056, EC 5.3.1.6). Catalysed by ribose 5-phosphate isomerase B: rpiB (CE91St31_11300).

## Citrate cycle, first carbon oxidation, oxaloacetate => 2-oxoglutarate (module M00010, complete in this genome)
1) Oxaloacetate + Acetyl-CoA <=> Citrate. Citrate + CoA <=> Acetyl-CoA + H2O + Oxaloacetate (R00351, EC 2.3.3.5). Catalysed by 2-methylcitrate synthase: CE91St31_02150.
2) Citrate => Isocitrate. Citrate <=> cis-Aconitate + H2O (R01325, EC 4.2.1.3). Catalysed by aconitate hydratase A / 2-methylisocitrate dehydratase: acn (CE91St31_25090). Then: Isocitrate <=> cis-Aconitate + H2O (R01900, EC 4.2.1.3). Catalysed by aconitate hydratase A / 2-methylisocitrate dehydratase: acn. Alternatively: Citrate <=> Isocitrate (R01324, EC 4.2.1.3). Catalysed by aconitate hydratase A / 2-methylisocitrate dehydratase: acn.
3) Isocitrate => 2-Oxoglutarate. Isocitrate + NADP+ <=> Oxalosuccinate + NADPH + H+ (R01899, EC 1.1.1.42). Catalysed by isocitrate dehydrogenase: CE91St31_24920. Then: Oxalosuccinate <=> 2-Oxoglutarate + CO2 (R00268, EC 1.1.1.42). Catalysed by isocitrate dehydrogenase: CE91St31_24920. Alternatively: Isocitrate + NADP+ <=> 2-Oxoglutarate + CO2 + NADPH + H+ (R00267, EC 1.1.1.42). Catalysed by isocitrate dehydrogenase: CE91St31_24920. Alternatively: Isocitrate + NAD+ <=> 2-Oxoglutarate + CO2 + NADH + H+ (R00709, EC 1.1.1.41). Catalysed by isocitrate dehydrogenase (NAD+): CE91St31_25100.

## Glycine cleavage system (module M00621, complete in this genome)
1) Glycine + Lipoylprotein <=> [Protein]-S8-aminomethyldihydrolipoyllysine + CO2 (R03425, EC 1.4.4.2). Catalysed by glycine cleavage system P protein (glycine dehydrogenase) subunit 1: gcvPA (CE91St31_29250); glycine cleavage system P protein (glycine dehydrogenase) subunit 2: gcvPB (CE91St31_29260).
2) [Protein]-S8-aminomethyldihydrolipoyllysine + Tetrahydrofolate <=> Dihydrolipoylprotein + 5,10-Methylenetetrahydrofolate + Ammonia (R04125, EC 2.1.2.10). Catalysed by glycine cleavage system T protein (aminomethyltransferase): gcvT (CE91St31_29230).
3) Dihydrolipoylprotein => Lipoylprotein. Dihydrolipoylprotein + NAD+ <=> Lipoylprotein + NADH + H+ (R03815, EC 1.8.1.4). Catalysed by dihydrolipoyl dehydrogenase: CE91St31_29280.
4) From the substrate of step 2: Glycine + Tetrahydrofolate => Ammonia + 5,10-Methylenetetrahydrofolate. Glycine + Tetrahydrofolate + NAD+ <=> 5,10-Methylenetetrahydrofolate + Ammonia + CO2 + NADH + H+ (R01221, EC 1.4.1.27). Catalysed by glycine cleavage system P protein (glycine dehydrogenase) subunit 1: gcvPA; glycine cleavage system P protein (glycine dehydrogenase) subunit 2: gcvPB; dihydrolipoyl dehydrogenase: CE91St31_29280; glycine cleavage system T protein (aminomethyltransferase): gcvT; glycine cleavage system H protein: gcvH (CE91St31_29240).

## Serine biosynthesis, glycerate-3P => serine (module M00020, complete in this genome)
1) 3-Phospho-D-glycerate => 3-Phosphonooxypyruvate. 3-Phospho-D-glycerate + NAD+ <=> 3-Phosphonooxypyruvate + NADH + H+ (R01513, EC 1.1.1.95). Catalysed by D-3-phosphoglycerate dehydrogenase / 2-oxoglutarate reductase: CE91St31_04220, CE91St31_18750.
2) 3-Phosphonooxypyruvate => O-Phospho-L-serine. O-Phospho-L-serine + 2-Oxoglutarate <=> 3-Phosphonooxypyruvate + L-Glutamate (R04173, EC 2.6.1.52). Catalysed by phosphoserine aminotransferase: CE91St31_18760.
3) O-Phospho-L-serine => L-Serine. O-Phospho-L-serine + H2O <=> L-Serine + Orthophosphate (R00582, EC 3.1.3.3). Catalysed by phosphoserine / homoserine phosphotransferase: thrH (CE91St31_24090).

## Pyruvate oxidation, pyruvate => acetyl-CoA (module M00307, complete in this genome)
1) Pyruvate + Thiamin diphosphate => 2-(alpha-Hydroxyethyl)thiamine diphosphate. Reaction R00014. No gene is listed for this step.
2) 2-(alpha-Hydroxyethyl)thiamine diphosphate + Enzyme N6-(lipoyl)lysine => [Dihydrolipoyllysine-residue acetyltransferase] S-acetyldihydrolipoyllysine + Thiamin diphosphate. Reaction R03270. No gene is listed for this step.
3) [Dihydrolipoyllysine-residue acetyltransferase] S-acetyldihydrolipoyllysine => Acetyl-CoA + Enzyme N6-(dihydrolipoyl)lysine. Reaction R02569. No gene is listed for this step.
  Alternative to steps 1-3: Pyruvate => Acetyl-CoA. Pyruvate + CoA + NAD+ <=> Acetyl-CoA + CO2 + NADH + H+ (R00209, EC 1.2.1.104). Catalysed by dihydrolipoyl dehydrogenase: CE91St31_29280. Alternatively: 2 Reduced ferredoxin + Acetyl-CoA + CO2 + 2 H+ <=> 2 Oxidized ferredoxin + Pyruvate + CoA (R01196, EC 1.2.7.1, 1.2.7.11). Catalysed by 2-oxoglutarate/2-oxoacid ferredoxin oxidoreductase subunit alpha: CE91St31_18010; 2-oxoglutarate/2-oxoacid ferredoxin oxidoreductase subunit beta: CE91St31_18000; pyruvate-ferredoxin/flavodoxin oxidoreductase: nifJ2 (CE91St31_21430). Alternatively: Pyruvate + CoA + Oxidized flavodoxin <=> Acetyl-CoA + CO2 + Reduced flavodoxin (R10866, EC 1.2.8.1). Catalysed by pyruvate-ferredoxin/flavodoxin oxidoreductase: nifJ2.
4) Enzyme N6-(dihydrolipoyl)lysine => Enzyme N6-(lipoyl)lysine. Enzyme N6-(dihydrolipoyl)lysine + NAD+ <=> Enzyme N6-(lipoyl)lysine + NADH + H+ (R07618, EC 1.8.1.4). Catalysed by dihydrolipoyl dehydrogenase: CE91St31_29280.

## Cysteine biosynthesis, serine => cysteine (module M00021, complete in this genome)
1) L-Serine => O-Acetyl-L-serine. L-Serine + Acetyl-CoA <=> O-Acetyl-L-serine + CoA (R00586, EC 2.3.1.30). Catalysed by serine O-acetyltransferase: cysE (CE91St31_09670).
2) O-Acetyl-L-serine + Hydrogen sulfide => L-Cysteine. O-Acetyl-L-serine + Hydrogen sulfide <=> L-Cysteine + Acetate (R00897, EC 2.5.1.47). Catalysed by cysteine synthase: cysK1 (CE91St31_18900), CE91St31_26220, CE91St31_29640.

## Phosphate acetyltransferase-acetate kinase pathway, acetyl-CoA => acetate (module M00579, complete in this genome)
1) Acetyl-CoA <=> Acetyl phosphate. Acetyl-CoA + Orthophosphate <=> CoA + Acetyl phosphate (R00230, EC 2.3.1.8). Catalysed by phosphate acetyltransferase: pta (CE91St31_16520).
2) Acetyl phosphate <=> Acetate. ATP + Acetate <=> ADP + Acetyl phosphate (R00315, EC 2.7.2.1). Catalysed by acetate kinase: CE91St31_16510.

## Reductive pentose phosphate cycle (Calvin cycle) (module M00165, partly present)
1) CO2 + D-Ribulose 1,5-bisphosphate => 3-Phospho-D-glycerate. Reaction R00024. No gene is listed for this step.
2) 3-Phospho-D-glycerate <=> 3-Phospho-D-glyceroyl phosphate. ATP + 3-Phospho-D-glycerate <=> ADP + 3-Phospho-D-glyceroyl phosphate (R01512, EC 2.7.2.3). Catalysed by phosphoglycerate kinase: pgk (CE91St31_16280).
3) 3-Phospho-D-glyceroyl phosphate <=> D-Glyceraldehyde 3-phosphate. D-Glyceraldehyde 3-phosphate + Orthophosphate + NAD+ <=> 3-Phospho-D-glyceroyl phosphate + NADH + H+ (R01061, EC 1.2.1.12). Catalysed by glyceraldehyde 3-phosphate dehydrogenase (phosphorylating): CE91St31_16270.
4) D-Glyceraldehyde 3-phosphate <=> Glycerone phosphate (R01015, EC 5.3.1.1). Catalysed by triosephosphate isomerase (TIM): CE91St31_06580, CE91St31_16290.
5) D-Glyceraldehyde 3-phosphate + Glycerone phosphate <=> D-Fructose 1,6-bisphosphate. D-Fructose 1,6-bisphosphate <=> Glycerone phosphate + D-Glyceraldehyde 3-phosphate (R01068, EC 4.1.2.13). Catalysed by fructose-bisphosphate aldolase, class II: CE91St31_12900; fructose-bisphosphate aldolase / 6-deoxy-5-ketofructose 1-phosphate synthase: CE91St31_04870.
6) D-Fructose 1,6-bisphosphate => D-Fructose 6-phosphate. D-Fructose 1,6-bisphosphate + H2O <=> D-Fructose 6-phosphate + Orthophosphate (R00762, EC 3.1.3.11). Catalysed by fructose-1,6-bisphosphatase II / sedoheptulose-1,7-bisphosphatase: CE91St31_18140.
7) D-Fructose 6-phosphate + D-Glyceraldehyde 3-phosphate <=> D-Erythrose 4-phosphate + D-Xylulose 5-phosphate. Reaction R01067 (CE91St31_20140, CE91St31_20150), as in step 1 of module M00007.
8) D-Erythrose 4-phosphate + Glycerone phosphate => Sedoheptulose 1,7-bisphosphate. Sedoheptulose 1,7-bisphosphate <=> Glycerone phosphate + D-Erythrose 4-phosphate (R01829, EC 4.1.2.13). Catalysed by fructose-bisphosphate aldolase, class II: CE91St31_12900.
9) From the product of step 7: D-Erythrose 4-phosphate + D-Fructose 6-phosphate <=> Sedoheptulose 7-phosphate + D-Glyceraldehyde 3-phosphate. Reaction R08575 (tal), as in step 2 of module M00007.
10) From the product of step 8: Sedoheptulose 1,7-bisphosphate => Sedoheptulose 7-phosphate. Sedoheptulose 1,7-bisphosphate + H2O <=> Sedoheptulose 7-phosphate + Orthophosphate (R01845, EC 3.1.3.11, 3.1.3.37). Catalysed by fructose-1,6-bisphosphatase II / sedoheptulose-1,7-bisphosphatase: CE91St31_18140.
11) Sedoheptulose 7-phosphate + D-Glyceraldehyde 3-phosphate <=> D-Ribose 5-phosphate + D-Xylulose 5-phosphate. Reaction R01641 (CE91St31_20140, CE91St31_20150), as in step 3 of module M00007.
12) D-Ribose 5-phosphate <=> D-Ribulose 5-phosphate. Reaction R01056 (rpiB), as in step 5 of module M00007.
13) From the product of step 11: D-Xylulose 5-phosphate <=> D-Ribulose 5-phosphate. Reaction R01529 (rpe), as in step 4 of module M00007.
14) D-Ribulose 5-phosphate => D-Ribulose 1,5-bisphosphate. Reaction R01523. No gene is listed for this step.

## Pentose phosphate pathway (Pentose phosphate cycle) (module M00004, partly present)
1) beta-D-Glucose 6-phosphate => D-Glucono-1,5-lactone 6-phosphate. Reaction R02736 or R10907. No gene is listed for this step.
2) D-Glucono-1,5-lactone 6-phosphate => 6-Phospho-D-gluconate. D-Glucono-1,5-lactone 6-phosphate + H2O <=> 6-Phospho-D-gluconate (R02035, EC 3.1.1.31). Catalysed by 6-phosphogluconolactonase: CE91St31_05330.
3) 6-Phospho-D-gluconate => D-Ribulose 5-phosphate. Reaction R01528 or R10221. No gene is listed for this step.
4) D-Ribulose 5-phosphate <=> D-Xylulose 5-phosphate. Reaction R01529 (rpe), as in step 4 of module M00007.
5) From the product of step 3: D-Ribulose 5-phosphate <=> D-Ribose 5-phosphate. Reaction R01056 (rpiB), as in step 5 of module M00007.
6) D-Ribose 5-phosphate + D-Xylulose 5-phosphate <=> Sedoheptulose 7-phosphate + D-Glyceraldehyde 3-phosphate. Reaction R01641 (CE91St31_20140, CE91St31_20150), as in step 3 of module M00007.
7) Sedoheptulose 7-phosphate + D-Glyceraldehyde 3-phosphate <=> D-Erythrose 4-phosphate + D-Fructose 6-phosphate. Reaction R08575 (tal), as in step 2 of module M00007.
8) D-Erythrose 4-phosphate + D-Xylulose 5-phosphate <=> D-Fructose 6-phosphate + D-Glyceraldehyde 3-phosphate. Reaction R01067 (CE91St31_20140, CE91St31_20150), as in step 1 of module M00007.
9) D-Fructose 6-phosphate <=> alpha-D-Glucose 6-phosphate. alpha-D-Glucose 6-phosphate <=> D-Fructose 6-phosphate (R13199, EC 5.3.1.9). Catalysed by glucose-6-phosphate isomerase: CE91St31_32190.
10) alpha-D-Glucose 6-phosphate <=> beta-D-Glucose 6-phosphate (R02739, EC 5.3.1.9). Catalysed by glucose-6-phosphate isomerase: CE91St31_32190.

## Glycolysis (Embden-Meyerhof pathway), glucose => pyruvate (module M00001, partly present)
1) alpha-D-Glucose => alpha-D-Glucose 6-phosphate. Reaction R01786 or R02189 or R09085. No gene is listed for this step.
2) alpha-D-Glucose 6-phosphate <=> D-Fructose 6-phosphate. Reaction R13199 (CE91St31_32190), as in step 9 of module M00004.
3) D-Fructose 6-phosphate => D-Fructose 1,6-bisphosphate. Reaction R00756 or R05805. No gene is listed for this step.
4) D-Fructose 1,6-bisphosphate <=> Glycerone phosphate + D-Glyceraldehyde 3-phosphate. Reaction R01068 (CE91St31_12900, CE91St31_04870), as in step 5 of module M00165.
5) Glycerone phosphate <=> D-Glyceraldehyde 3-phosphate. Reaction R01015 (CE91St31_06580, CE91St31_16290), as in step 4 of module M00165.
6) D-Glyceraldehyde 3-phosphate <=> 3-Phospho-D-glyceroyl phosphate. Reaction R01061 (CE91St31_16270), as in step 3 of module M00165.
7) 3-Phospho-D-glyceroyl phosphate <=> 3-Phospho-D-glycerate. Reaction R01512 (pgk), as in step 2 of module M00165.
8) 3-Phospho-D-glycerate <=> 2-Phospho-D-glycerate. 2-Phospho-D-glycerate <=> 3-Phospho-D-glycerate (R01518, EC 5.4.2.12). Catalysed by 2,3-bisphosphoglycerate-independent phosphoglycerate mutase: gpmI (CE91St31_16300).
9) 2-Phospho-D-glycerate <=> Phosphoenolpyruvate. 2-Phospho-D-glycerate <=> Phosphoenolpyruvate + H2O (R00658, EC 4.2.1.11). Catalysed by enolase 1/2/3: eno (CE91St31_06540).
10) Phosphoenolpyruvate => Pyruvate. Reaction R00200. No gene is listed for this step.

## Citrate cycle (TCA cycle, Krebs cycle) (module M00009, partly present)
1) Acetyl-CoA + Oxaloacetate <=> Citrate. Reaction R00351 (CE91St31_02150), as in step 1 of module M00010.
2) Citrate => Isocitrate. Reaction R01325 (acn), as in step 2 of module M00010. Then: Reaction R01900 (acn), as in step 2 of module M00010. Alternatively: Reaction R01324 (acn), as in step 2 of module M00010.
3) Isocitrate => 2-Oxoglutarate. Reaction R01899 (CE91St31_24920), as in step 3 of module M00010. Then: Reaction R00268 (CE91St31_24920), as in step 3 of module M00010. Alternatively: Reaction R00267 (CE91St31_24920), as in step 3 of module M00010. Alternatively: Reaction R00709 (CE91St31_25100), as in step 3 of module M00010.
4) 2-Oxoglutarate + Enzyme N6-(lipoyl)lysine => [Dihydrolipoyllysine-residue succinyltransferase] S-succinyldihydrolipoyllysine. Reaction R00621 then R03316 or R01700. No gene is listed for this step.
5) [Dihydrolipoyllysine-residue succinyltransferase] S-succinyldihydrolipoyllysine => Succinyl-CoA + Enzyme N6-(dihydrolipoyl)lysine. Reaction R02570. No gene is listed for this step.
6) Enzyme N6-(dihydrolipoyl)lysine => Enzyme N6-(lipoyl)lysine. Reaction R07618 (CE91St31_29280), as in step 4 of module M00307.
  Alternative to steps 4-5: 2-Oxoglutarate <=> Succinyl-CoA. 2 Reduced ferredoxin + Succinyl-CoA + CO2 + 2 H+ <=> 2 Oxidized ferredoxin + 2-Oxoglutarate + CoA (R01197, EC 1.2.7.11, 1.2.7.3). Catalysed by 2-oxoglutarate/2-oxoacid ferredoxin oxidoreductase subunit alpha: CE91St31_18010; 2-oxoglutarate/2-oxoacid ferredoxin oxidoreductase subunit beta: CE91St31_18000; 2-oxoglutarate ferredoxin oxidoreductase subunit delta: CE91St31_18020; 2-oxoglutarate ferredoxin oxidoreductase subunit gamma: CE91St31_17990.
7) Succinyl-CoA <=> Succinate. Reaction R00405 or R00432 or R00727 or R10343. No gene is listed for this step.
8) Succinate <=> Fumarate. Reaction R02164. No gene is listed for this step.
9) Fumarate <=> (S)-Malate. (S)-Malate <=> Fumarate + H2O (R01082, EC 4.2.1.2). Catalysed by fumarate hydratase subunit alpha: CE91St31_12360; fumarate hydratase subunit beta: CE91St31_12370.
10) (S)-Malate <=> Oxaloacetate. (S)-Malate + NAD+ <=> Oxaloacetate + NADH + H+ (R00342, EC 1.1.1.37). Catalysed by malate dehydrogenase: mdh (CE91St31_12350).

## Further reactions
  Acetyl-CoA => Malonyl-CoA. ATP + Acetyl-CoA + HCO3- <=> ADP + Orthophosphate + Malonyl-CoA (R00742, EC 6.4.1.2). Catalysed by acetyl-CoA carboxylase, biotin carboxylase subunit: accC_1 (CE91St31_27120), accC_2 (CE91St31_30200); acetyl-CoA carboxylase biotin carboxyl carrier protein: accB (CE91St31_30190).
  Pyruvate => Phosphoenolpyruvate. ATP + Pyruvate + Orthophosphate <=> AMP + Phosphoenolpyruvate + Diphosphate (R00206, EC 2.7.9.1). Catalysed by pyruvate, orthophosphate dikinase: CE91St31_15920.
  Hydrogen peroxide => Oxygen. 2 Hydrogen peroxide <=> Oxygen + 2 H2O (R00009, EC 1.11.1.6). Catalysed by catalase: katA (CE91St31_04880).
  Glycine => L-Serine. 5,10-Methylenetetrahydrofolate + Glycine + H2O <=> Tetrahydrofolate + L-Serine (R00945, EC 2.1.2.1). Catalysed by glycine hydroxymethyltransferase: glyA (CE91St31_11320).
  Hydroxypyruvate => D-Glycerate. D-Glycerate + NAD+ <=> Hydroxypyruvate + NADH + H+ (R01388, EC 1.1.1.29). Catalysed by glycerate dehydrogenase: CE91St31_27560.
  Acetate => Acetyl-CoA. ATP + Acetate + CoA <=> AMP + Diphosphate + Acetyl-CoA (R00235, EC 6.2.1.1). Catalysed by acetyl-CoA synthetase: CE91St31_17970, CE91St31_18060, acsA (CE91St31_25030).
  CO2 => Formate. CO2 + Hydrogen <=> Formate (R12754, EC 1.17.98.5). Catalysed by formate dehydrogenase (hydrogenase) / hydrogen-dependent carbon dioxide reductase: fdhF_1 (CE91St31_04320), fdhF_2 (CE91St31_29370).
  Formate + Tetrahydrofolate => 10-Formyltetrahydrofolate. Tetrahydrofolate + Formate + ATP <=> ADP + Orthophosphate + 10-Formyltetrahydrofolate (R00943, EC 6.3.4.3). Catalysed by formate--tetrahydrofolate ligase: fhs (CE91St31_29410).
  10-Formyltetrahydrofolate => 5,10-Methenyltetrahydrofolate. 5,10-Methenyltetrahydrofolate + H2O <=> 10-Formyltetrahydrofolate + H+ (R01655, EC 3.5.4.9). Catalysed by methylenetetrahydrofolate dehydrogenase (NADP+) / methenyltetrahydrofolate cyclohydrolase: folD (CE91St31_29390); methenyltetrahydrofolate cyclohydrolase: fchA (CE91St31_29400).
  5,10-Methenyltetrahydrofolate => 5,10-Methylenetetrahydrofolate. 5,10-Methylenetetrahydrofolate + NADP+ <=> 5,10-Methenyltetrahydrofolate + NADPH (R01220, EC 1.5.1.5). Catalysed by methylenetetrahydrofolate dehydrogenase (NADP+) / methenyltetrahydrofolate cyclohydrolase: folD.
  5,10-Methylenetetrahydrofolate => 5-Methyltetrahydrofolate. 5-Methyltetrahydrofolate + NAD+ <=> 5,10-Methylenetetrahydrofolate + NADH + H+ (R07168, EC 1.5.1.54). Catalysed by methylenetetrahydrofolate reductase (NADH): CE91St31_09710.
  D-Ribose 5-phosphate <=> 5-Phospho-alpha-D-ribose 1-diphosphate. ATP + D-Ribose 5-phosphate <=> AMP + 5-Phospho-alpha-D-ribose 1-diphosphate (R01049, EC 2.7.6.1). Catalysed by ribose-phosphate pyrophosphokinase: prs (CE91St31_07790).
  (Z)-But-2-ene-1,2,3-tricarboxylate <=> (2S,3R)-3-Hydroxybutane-1,2,3-tricarboxylate. (2S,3R)-3-Hydroxybutane-1,2,3-tricarboxylate <=> (Z)-But-2-ene-1,2,3-tricarboxylate + H2O (R04425, EC 4.2.1.99). Catalysed by aconitate hydratase A / 2-methylisocitrate dehydratase: acn.
  2-Oxoglutarate => Succinyl-CoA. 2-Oxoglutarate + CoA + NAD+ <=> Succinyl-CoA + CO2 + NADH + H+ (R08549, EC 1.2.1.105). Catalysed by dihydrolipoyl dehydrogenase: CE91St31_29280.
  alpha-D-Glucose 6-phosphate <=> beta-D-Fructose 6-phosphate (R02740, EC 5.3.1.9). Catalysed by glucose-6-phosphate isomerase: CE91St31_32190.
  L-Serine => Ammonia + Pyruvate. L-Serine <=> Pyruvate + Ammonia (R00220, EC 4.3.1.17). Catalysed by L-serine dehydratase: CE91St31_22980.
  Ammonia => Carbamoyl phosphate. ATP + Ammonia + HCO3- <=> ADP + Carbamoyl phosphate + H2O (R00150, EC 2.7.2.2). Catalysed by carbamate kinase: arcC (CE91St31_01390), arcC1 (CE91St31_19440).
  Formate => CO2. Formate + NAD+ <=> H+ + CO2 + NADH (R00519, EC 1.17.1.9). Catalysed by formate dehydrogenase subunit gamma: CE91St31_19160.
  Formamide => Formate + Ammonia. Formamide + H2O <=> Formate + Ammonia (R00524, EC 3.5.1.49). Catalysed by formamidase: amiF (CE91St31_04500).
  Links beta-D-Glucose and D-Glucono-1,5-lactone. beta-D-Glucose + NAD+ <=> D-Glucono-1,5-lactone + NADH + H+ (R01520, EC 1.1.1.47). Catalysed by glucose 1-dehydrogenase: gdh (CE91St31_02190).
  Links beta-D-Glucose and D-Glucono-1,5-lactone. beta-D-Glucose + NADP+ <=> D-Glucono-1,5-lactone + NADPH + H+ (R01521, EC 1.1.1.47). Catalysed by glucose 1-dehydrogenase: gdh.

## Modules complete in this genome
  Serine biosynthesis, glycerate-3P => serine (M00020)
  Cysteine biosynthesis, serine => cysteine (M00021)
  Citrate cycle, first carbon oxidation, oxaloacetate => 2-oxoglutarate (M00010)
  PRPP biosynthesis, ribose-5P => PRPP (M00005)
  Pentose phosphate pathway, non-oxidative phase, fructose-6P => ribose-5P (M00007)
  Glycine cleavage system (M00621)
  Phosphate acetyltransferase-acetate kinase pathway, acetyl-CoA => acetate (M00579)
  Pyruvate oxidation, pyruvate => acetyl-CoA (M00307)
